A KEGG organism pathway
Organism: Dietzia timorensis (Prokaryotes > Bacteria > Actinomycetota > Dietzia)
Genes are placed on KEGG's reference pathway by orthology. The organism may not use every step.

[Reaction sequence 1]
1. Sulfate => Adenylyl sulfate. ATP + Sulfate <=> Diphosphate + Adenylyl sulfate (R00529, EC 2.7.7.4). Catalysed by bifunctional enzyme CysN/CysC: BJL86_2583; sulfate adenylyltransferase subunit 2: BJL86_2584.
2. Adenylyl sulfate => 3'-Phosphoadenylyl sulfate. ATP + Adenylyl sulfate <=> ADP + 3'-Phosphoadenylyl sulfate (R00509, EC 2.7.1.25). Catalysed by bifunctional enzyme CysN/CysC: BJL86_2583.
3. 3'-Phosphoadenylyl sulfate => Sulfite. Thioredoxin + 3'-Phosphoadenylyl sulfate <=> Thioredoxin disulfide + Sulfite + Adenosine 3',5'-bisphosphate (R02021, EC 1.8.4.8). Catalysed by phosphoadenosine phosphosulfate reductase: BJL86_0137.
4. Sulfite => Hydrogen sulfide. Hydrogen sulfide + 6 Oxidized ferredoxin + 3 H2O <=> Sulfite + 6 Reduced ferredoxin + 6 H+ (R00859, EC 1.8.7.1). Catalysed by sulfite reductase (ferredoxin): BJL86_0136.

[Further reactions]
* Hydrogen sulfide => L-Cysteine. O-Acetyl-L-serine + Hydrogen sulfide <=> L-Cysteine + Acetate (R00897, EC 2.5.1.47). Catalysed by cysteine synthase: BJL86_0166.

Name of this pathway: Sulfur cycle - Dietzia timorensis
KEGG pathway dtm01320
Class: Pathway map

[Modules complete in this genome]
* Cysteine biosynthesis, serine => cysteine (M00021)
* Assimilatory sulfate reduction, sulfate => H2S (M00176)
